Gut microbiome atlas model msp_0878: Lysine degradation
Organism: Bifidobacterium gallinarum == saeculare  (metagenomic species pangenome msp_0878)
4 reactions.
The model file names no subsystems; reactions are grouped by the subsystem or pathway that their identifiers have in BiGG, VMH, KEGG or MetaCyc, so a group may be only a fragment of its pathway.

- L-Lysine + H+ => CO2 + Cadaverine in the cytosol. L-Lysine carboxy-lyase (EC 4.1.1.18), no gene assigned.
- Butyryl-CoA + Acetoacetate <=> Butyrate + Acetoacetyl-CoA in the cytosol. Butanoyl-CoA:acetoacetate CoA-transferase (EC 2.8.3.9), no gene assigned.
- H2O + NAD + 4-Trimethylammoniobutanal => NADH + 2 H+ + gamma-butyrobetaine in the cytosol. 4-Trimethylammoniobutanal:NAD+ 1-oxidoreductase (EC 1.2.1.3, 1.2.1.47), no gene assigned.
- Glycine + 4-Trimethylammoniobutanal <=> 3-Hydroxy-N6,N6,N6-trimethyl-L-lysine in the cytosol. 5,10-Methylenetetrahydrofolate:glycine hydroxymethyltransferase (EC 2.1.2.1, 4.1.2.-), no gene assigned.